Pathway: Quorum sensing - Methanonatronarchaeum sp. AMET6-2
KEGG pathway meam02024
Organism: Methanonatronarchaeum sp. AMET6-2 (Prokaryotes > Archaea > Methanobacteriota > Methanonatronarchaeum)
The steps and any description are KEGG's general ones. This genome's genes are matched to them by orthology.
Class: Cellular Processes > Cellular community - prokaryotes

## Genes
* trpE (MU439_05415): anthranilate synthase component I [K01657; EC 4.1.3.27]
* MU439_05420: aminodeoxychorismate/anthranilate synthase component II [K01658; EC 4.1.3.27]
* secY (MU439_05340): preprotein translocase subunit SecY [K03076]
* ftsY (MU439_05635): signal recognition particle-docking protein FtsY [K03110]
* MU439_05640: signal recognition particle protein Srp54 [K03106; EC 3.6.5.4]
